Aminosugar metabolism in Acinetobacter baumannii WM99c
Subsystem of AGORA2 Acinetobacter baumannii WM99c, a genome-scale metabolic model of Acinetobacter baumannii WM99c, version 2.01. It holds 9 reactions and 10 genes.

- D-Fructose 6-phosphate + L-glutamine => D-Glucosamine 6-phosphate + L-glutamate in the cytosol. Glutamine-Fructose-6-Phosphate Transaminase (EC 2.6.1.16), encoded by 945555.3.2240.peg.
- N-Acetyl-D-glucosamine 1-phosphate + H+ + UTP => Diphosphate + UDP-N-acetyl-alpha-D-glucosamine(2-) in the cytosol. UDP-N-Acetylglucosamine Diphosphorylase (EC 2.7.7.23), encoded by 945555.3.2239_5_4.peg.
- UDP-N-acetyl-alpha-D-glucosamine(2-) <=> UDP-N-acetyl-D-mannosamine in the cytosol. UDP-N-acetylglucosamine 2-epimerase (EC 5.1.3.14), encoded by ABWM_RS0103070.
- H2O + UDP-N-acetyl-alpha-D-glucosamine(2-) <=> N-acetyl-D-mannosamine + H+ + UDP in the cytosol. UDP-N-acetyl-D-glucosamine 2-epimerase (Hydrolysis) (EC 3.2.1.183, 5.1.3.14, 5.1.3.7), encoded by ABWM_RS0103070.
- N-acetyl-D-mannosamine + H2O + Phosphoenolpyruvate => N-acetylneuraminate + phosphate in the cytosol. N-acetylneuraminate synthase (EC 2.5.1.56, 4.1.3.19), encoded by ABWM_RS0111015.
- N-acetylneuraminate + CTP => CMP-N-acetyl-beta-neuraminate(2-) + Diphosphate in the cytosol. CMP Sialic Acid Synthase (EC 2.7.7.43), encoded by ABWM_RS0111030 or ABWM_RS0111025.
- UDP-N-acetyl-alpha-D-glucosamine(2-) <=> UDP-N-acetyl-D-galactosamine(2-) in the cytosol. UDP-N-Acetylglucosamine 4-Epimerase (EC 5.1.3.7), encoded by ABWM_RS0110960 or ABWM_RS0107855.
- (R)-3-Hydroxytetradecanoyl-[acyl-carrier protein] + UDP-N-acetyl-alpha-D-glucosamine(2-) <=> acyl carrier protein + UDP-3-O-(3-hydroxytetradecanoyl)-N-acetylglucosamine in the cytosol. UDP-N-acetylglucosamine acyltransferase (EC 2.3.1.129), encoded by ABWM_RS0107735.
- Phosphoenolpyruvate + UDP-N-acetyl-alpha-D-glucosamine(2-) <=> phosphate + UDP-N-acetyl-3-O-(1-carboxyvinyl)-D-glucosamine in the cytosol. UDP-N-acetylglucosamine 1-carboxyvinyltransferase (EC 2.5.1.7), encoded by ABWM_RS0115885.

Genes: ABWM_RS0111015, ABWM_RS0111030, ABWM_RS0111025, 945555.3.2240.peg, ABWM_RS0103070, ABWM_RS0110960, ABWM_RS0107855, ABWM_RS0107735, ABWM_RS0115885, 945555.3.2239_5_4.peg